iCR744 (opencobra/m_model_collection): Glyoxylate Metabolism
Organism: an organism or community that the file does not name
3 reactions and 1 gene.
The model file names no subsystems; reactions are grouped by the subsystem or pathway that their identifiers have in BiGG, VMH, KEGG or MetaCyc, so a group may be only a fragment of its pathway.

1. glycerate kinase, EC 2.7.1.31
   atp + glyc-R -> h + adp + 3pg  (cytoplasm)

2. Glycolate dehydrogenase (NAD), EC 1.1.1.26, 1.1.1.29, 1.1.1.79
   h + nadh + glx -> glyclt + nad  (cytoplasm)
   Genes: Rfer_3829

3. Glycolate dehydrogenase (NADP), EC 1.1.1.79
   nadph + h + glx -> glyclt + nadp  (cytoplasm)
   Genes: Rfer_3829